AGORA2 Leuconostoc citreum LBAE C10: Respiration
Organism: Leuconostoc citreum LBAE C10
7 reactions and 10 genes.
Reactions are grouped by the subsystem they have in other AGORA2 strains.

1. ATP synthase (four protons for one ATP), EC 3.6.3.14
   ADP [cytoplasm] + 4 H+ [extracellular] + phosphate [cytoplasm] -> ATP [cytoplasm] + H2O [cytoplasm] + 3 H+ [cytoplasm]
   Genes: unknown gene and LEUCOC10_RS05765 and unknown gene and LEUCOC10_RS05775 and unknown genes and LEUCOC10_RS05785 and LEUCOC10_RS05770 and LEUCOC10_RS05780
   MetaNetX MNXR81785

2. cytochrome oxidase bd (ubiquinol-8: 2 protons), EC 1.10.3.14
   2 H+ [cytoplasm] + 0.5 O2 [cytoplasm] + Ubiquinol-8 [cytoplasm] -> H2O [cytoplasm] + 2 H+ [extracellular] + Ubiquinone-8 [cytoplasm]
   Genes: (LEUCOC10_RS07875 and LEUCOC10_RS07870) or (unknown gene and LEUCOC10_RS07865 and unknown genes and LEUCOC10_RS07860)
   MetaNetX MNXR55178

3. hydrogenase (ubiquinone-8: 2 protons), EC 1.12.99.6
   Hydrogen [cytoplasm] + 2 H+ [cytoplasm] + Ubiquinone-8 [cytoplasm] -> 2 H+ [extracellular] + Ubiquinol-8 [cytoplasm]
   Genes: unknown genes and LEUCOC10_RS07875 and unknown genes
   MetaNetX MNXR69266

4. NADH dehydrogenase (ubiquinone-8 ), EC 1.6.5.3
   H+ + NADH + Ubiquinone-8 -> NAD+ + Ubiquinol-8  (cytoplasm)
   Genes: LEUCOC10_RS02435
   MetaNetX MNXR83430

5. NADH dehydrogenase (demethylmenaquinone-8 & 0 protons), EC 1.6.5.3
   2-Demethylmenaquinone 8 + H+ + NADH -> 2-Demethylmenaquinol 8 + NAD+  (cytoplasm)
   Genes: LEUCOC10_RS02435
   MetaNetX MNXR26765

6. cytochrome oxidase bd (menaquinol-8: 2 protons), EC 1.10.3.12
   2 H+ [cytoplasm] + Menaquinol 8 [cytoplasm] + 0.5 O2 [cytoplasm] -> H2O [cytoplasm] + 2 H+ [extracellular] + Menaquinone 8 [cytoplasm]
   Genes: LEUCOC10_RS07875 or LEUCOC10_RS07870
   MetaNetX MNXR68616

7. NADH dehydrogenase (menaquinone-8 & 0 protons), EC 1.6.5.3
   H+ + Menaquinone 8 + NADH -> Menaquinol 8 + NAD+  (cytoplasm)
   Genes: LEUCOC10_RS02435
   MetaNetX MNXR83428

Genes: LEUCOC10_RS05765, LEUCOC10_RS05775, LEUCOC10_RS05785, LEUCOC10_RS05770, LEUCOC10_RS05780, LEUCOC10_RS07875, LEUCOC10_RS07870, LEUCOC10_RS07865, LEUCOC10_RS07860, LEUCOC10_RS02435